Cholesterol metabolism in Vibrio mimicus VM223
Subsystem of AGORA2 Vibrio mimicus VM223, a genome-scale metabolic model of Vibrio mimicus VM223, version 2.01. It holds 5 reactions and 7 genes.

1. Dimethylallyltranstransferase (DMATT), EC 2.5.1.1
   Dimethylallyl diphosphate + Isopentenyl diphosphate → Geranyl diphosphate + Diphosphate  (cytosol)
   Genes: VMA_RS10580 and unknown gene and (VMA_RS03850 or WP_000345934.1) and WP_000866109.1

2. Geranyltranstransferase (GRTT), EC 2.5.1.10
   Geranyl diphosphate + Isopentenyl diphosphate → Farnesyl diphosphate + Diphosphate  (cytosol)
   Genes: (unknown gene and (VMA_RS03850 or WP_000345934.1) and VMA_RS10580 and WP_000866109.1) or VMA_RS10580

3. Farnesyltranstransferase (FRTT), EC 2.5.1.29
   Farnesyl diphosphate + Isopentenyl diphosphate → 2-trans,6-trans,10-trans-geranylgeranyl diphosphate(3-) + Diphosphate  (cytosol)
   Genes: VMA_RS03850 or WP_000345934.1

4. Farnesyltranstransferase (Trans, Trans, Cis-Geranylgeranyl Diphosphate-Generating) (FT), EC 2.5.1.-
   Farnesyl diphosphate + Isopentenyl diphosphate → Diphosphate + trans,trans,cis-Geranylgeranyl diphosphate  (cytosol)
   Genes: VMA_RS17730

5. Squalene epoxidase (nad[c]) (SQLE)
   H+ + NADH + O2 + squalene → (S)-2,3-epoxysqualene + H2O + NAD+  (cytosol)
   Genes: WP_001120286.1 or sodB [WP_000863546.1]